Zymomonas mobilis ZM4 (cnapy-org/CNApy-projects): Pyruvate metabolism
Organism: Zymomonas mobilis
8 reactions and 10 genes.
The model file names no subsystems; reactions are grouped by the subsystem or pathway that their identifiers have in BiGG, VMH, KEGG or MetaCyc, so a group may be only a fragment of its pathway.

1. lactoylglutathione lyase (R02530), EC 4.4.1.5
   Glutathione; 5-L-Glutamyl-L-cysteinylglycine; N-(N-gamma-L-Glutamyl-L-cysteinyl)glycine; gamma-L-Glutamyl-L-cysteinyl-glycine; GSH; Reduced glutathione + Methylglyoxal; Pyruvaldehyde; Pyruvic aldehyde; 2-Ketopropionaldehyde; 2-Oxopropanal <=> (R)-S-Lactoylglutathione; S-D-Lactoylglutathione  (cytoplasm)
   Genes: Q5NRK0 [ZMO0030] or Q5NPH6 [ZMO0760] or Q5NLR5 [ZMO1721]

2. hydroxyacylglutathione hydrolase (R01736), EC 3.1.2.6
   H2O;Water + (R)-S-Lactoylglutathione; S-D-Lactoylglutathione => Glutathione; 5-L-Glutamyl-L-cysteinylglycine; N-(N-gamma-L-Glutamyl-L-cysteinyl)glycine; gamma-L-Glutamyl-L-cysteinyl-glycine; GSH; Reduced glutathione + H+;Hydron + (R)-Lactate; D-Lactate; D-Lactic acid; D-2-Hydroxypropanoic acid; D-2-Hydroxypropionic acid  (cytoplasm)
   Genes: Q5NPH7 [ZMO0759]

3. D-lactate dehydrogenase (R00704), EC 1.1.1.28
   NADH; DPNH; Reduced nicotinamide adenine dinucleotide + Pyruvate; Pyruvic acid; 2-Oxopropanoate; 2-Oxopropanoic acid; Pyroracemic acid + H+;Hydron <=> NAD+; NAD; Nicotinamide adenine dinucleotide; DPN; Diphosphopyridine nucleotide; Nadide; beta-NAD+ + (R)-Lactate; D-Lactate; D-Lactic acid; D-2-Hydroxypropanoic acid; D-2-Hydroxypropionic acid  (cytoplasm)
   Genes: Q5NQX4 [ZMO0256] or P30799 [ZMO1237]

4. malate dehydrogenase (oxaloacetate-decarboxylating) (R00214), EC 1.1.1.38
   NAD+; NAD; Nicotinamide adenine dinucleotide; DPN; Diphosphopyridine nucleotide; Nadide; beta-NAD+ + (S)-Malate; L-Malate; L-Apple acid; L-Malic acid; L-2-Hydroxybutanedioic acid; Malate; Malic acid => NADH; DPNH; Reduced nicotinamide adenine dinucleotide + CO2; Carbon dioxide + Pyruvate; Pyruvic acid; 2-Oxopropanoate; 2-Oxopropanoic acid; Pyroracemic acid  (cytoplasm)
   Genes: Q5NL31 [ZMO1955]

5. phosphoenolpyruvate carboxylase (R00345), EC 4.1.1.31
   H2O;Water + CO2; Carbon dioxide + Phosphoenolpyruvate; Phosphoenolpyruvic acid; PEP => Orthophosphate; Phosphate; Phosphoric acid; Orthophosphoric acid + Oxaloacetate; Oxalacetic acid; Oxaloacetic acid; 2-Oxobutanedioic acid; 2-Oxosuccinic acid; keto-Oxaloacetate + H+;Hydron  (cytoplasm)
   Genes: Q5NME0 [ZMO1496]

6. malate dehydrogenase (oxaloacetate-decarboxylating) (R00217), EC 1.1.1.38
   Oxaloacetate; Oxalacetic acid; Oxaloacetic acid; 2-Oxobutanedioic acid; 2-Oxosuccinic acid; keto-Oxaloacetate + H+;Hydron <=> CO2; Carbon dioxide + Pyruvate; Pyruvic acid; 2-Oxopropanoate; 2-Oxopropanoic acid; Pyroracemic acid  (cytoplasm)
   Genes: Q5NL31 [ZMO1955]

7. formate C-acetyltransferase (R00212), EC 2.3.1.54
   CoA; Coenzyme A; CoA-SH + Pyruvate; Pyruvic acid; 2-Oxopropanoate; 2-Oxopropanoic acid; Pyroracemic acid => Acetyl-CoA; Acetyl coenzyme A + Formate; Methanoic acid; Formic acid  (cytoplasm)
   Genes: Q5NM66 [ZMO1570]

8. methylglyoxal reductase or glyoxylate reductase (R02527), EC 1.1.1.78, 1.1.1.79
   NADH; DPNH; Reduced nicotinamide adenine dinucleotide + H+;Hydron + Methylglyoxal; Pyruvaldehyde; Pyruvic aldehyde; 2-Ketopropionaldehyde; 2-Oxopropanal <=> NAD+; NAD; Nicotinamide adenine dinucleotide; DPN; Diphosphopyridine nucleotide; Nadide; beta-NAD+ + (R)-Lactaldehyde; D-Lactaldehyde; D-2-Hydroxypropionaldehyde  (cytoplasm)
   Genes: Q5NLA3 [ZMO1883]

Genes: Q5NRK0, Q5NPH6, Q5NLR5, Q5NPH7, Q5NQX4, P30799, Q5NME0, Q5NM66, Q5NL31, Q5NLA3